Organism: Mus musculus
Category: Metabolic
Propagated by homology from PW036699

Summary
A triglyceride (TG, triacylglycerol, TAG, or triacylglyceride) is an ester derived from glycerol and three fatty acids. Triglycerides are the main constituents of body fat in humans and other animals, as well as vegetable fat. They are also present in the blood to enable the bidirectional transference of adipose fat and blood glucose from the liver, and are a major component of human skin oils. (Wikipedia) De novo biosynthesis of triglycerides is also known as the phosphatidic acid pathway, and it is mainly associated with the liver and adipose tissue. All membrane-localized enzymes are coloured dark green in the image. First, dihydroxyacetone phosphate (or glycerone phosphate) from glycolysis is used by the cytosolic enzyme glycerol-3-phosphate dehydrogenase [NAD(+)] to synthesize sn-glycerol 3-phosphate. Second, the mitochondrial outer membrane enzyme glycerol-3-phosphate acyltransferase esterifies an acyl-group to the sn-1 position of sn-glycerol 3-phosphate to form 1-acyl-sn-glycerol 3-phosphate (lysophosphatidic acid or LPA). The next three steps are localized to the endoplasmic reticulum membrane. The enzyme 1-acyl-sn-glycerol-3-phosphate acyltransferase converts LPA into phosphatidic acid (1,2-diacyl-sn-glycerol 3-phosphate) by esterifying an acyl-group to the sn-2 position of the glycerol backbone. Next, magnesium-dependent phosphatidate phosphatase catalyzes the conversion of phosphatidic acid into diacylglycerol. Last, the enzyme diacylglycerol O-acyltransferase synthesizes triacylglycerol from diacylglycerol and a fatty acyl-CoA.

Proteins
Glycerol-3-phosphate dehydrogenase [NAD(+)], cytoplasmic (Gpd1, P13707); Glycerol-3-phosphate dehydrogenase [NAD(+)], cytoplasmic (Gpd1, Q5DTS5); Glycerol-3-phosphate acyltransferase; 1-acyl-sn-glycerol-3-phosphate acyltransferase

Genes in the diagram
Gpam, Agpat1, Lpin1, Dgat1

Metabolites
Coenzyme A; DG(21:0/i-16:0/0:0); Dihydroxyacetone phosphate; Glycerol 3-phosphate; Heneicosanoyl-CoA; Hydrogen Ion; Isohexadecanoyl-CoA; Isotridecanoyl-CoA; LysoPA(21:0/0:0); NAD; NADH; PA(21:0/i-16:0); Phosphate; TG(21:0/i-16:0/i-13:0); Water

Reactions among these elements
1. Dihydroxyacetone phosphate + NADH => Glycerol 3-phosphate + NAD; catalysed by Glycerol-3-phosphate dehydrogenase [NAD(+)], cytoplasmic (Gpd1)
2. Heneicosanoyl-CoA + Glycerol 3-phosphate => Coenzyme A + LysoPA(21:0/0:0); catalysed by Glycerol-3-phosphate acyltransferase (Gpam)
3. LysoPA(21:0/0:0) + Isohexadecanoyl-CoA => Coenzyme A + PA(21:0/i-16:0); catalysed by 1-Acyl-sn-glycerol-3-phosphate acyltransferase (Agpat2)
4. PA(21:0/i-16:0) + Water => DG(21:0/i-16:0/0:0) + Phosphate; catalysed by Phosphatidate phosphatase (Lpin1)
5. DG(21:0/i-16:0/0:0) + Isotridecanoyl-CoA => TG(21:0/i-16:0/i-13:0) + Coenzyme A; catalysed by Diacylglycerol O-acyltransferase

Pathway: De Novo Triacylglycerol Biosynthesis TG(21:0/i-16:0/i-13:0) (PW143520)